One subsystem of Path2Models BMID000000142530, a genome-scale metabolic model of Lactobacillus rhamnosus (strain ATCC 53103 / GG): 24 reactions and 43 genes.
The model assigns no subsystems; reactions are grouped by the KEGG pathway of their KEGG reaction, so a group may be only a fragment of its pathway. Arrows are two-way because the pipeline did not curate directions.

1. ATP:L-aspartate 4-phosphotransferase, EC 2.7.2.4
   ATP + L-aspartate(1-) <-> 4-phosphonato-L-aspartic acid(2-) + ADP  (intracellular)
   Genes: LRHM_0113 or LRHM_2073 or MetaCyc_GCGS_113_MONOMER or MetaCyc_GCGS_2128_MONOMER

2. L-Aspartate-4-semialdehyde:NADP+ oxidoreductase (phosphorylating), EC 1.2.1.11
   H(+) + 4-phosphonato-L-aspartic acid(2-) + NADPH <-> L-aspartate 4-semialdehyde + NADP(+) + phosphate  (intracellular)
   Genes: LRHM_0115 or MetaCyc_GCGS_115_MONOMER

3. L-Homoserine:NAD+ oxidoreductase, EC 1.1.1.3
   H(+) + NADH(2-) + L-aspartate 4-semialdehyde <-> L-homoserine zwitterion + NAD(+)  (intracellular)
   Genes: LRHM_2072

4. ATP:L-homoserine O-phosphotransferase, EC 2.7.1.39
   H(+) + O-phosphonato-L-homoserine(2-) + ADP <-> ATP + L-homoserine zwitterion  (intracellular)
   Genes: LRHM_1874 or LRHM_2070 or MetaCyc_GCGS_2125_MONOMER

5. L-homoserine:NADP+ oxidoreductase, EC 1.1.1.3
   H(+) + L-aspartate 4-semialdehyde + NADPH <-> L-homoserine zwitterion + NADP(+)  (intracellular)
   Genes: LRHM_2072 or MetaCyc_GCGS_2127_MONOMER

6. dihydrolipoylprotein:NAD+ oxidoreductase, EC 1.8.1.4
   H(+) + NADH(2-) + lipoylprotein <-> dihydrolipoylprotein + NAD(+)  (intracellular)
   Genes: LRHM_1269

7. S-aminomethyldihydrolipoylprotein:(6S)-tetrahydrofolate aminomethyltransferase (ammonia-forming), EC 2.1.2.10
   NH4(+) + dihydrolipoylprotein + (6R)-5,10-methylenetetrahydrofolate <-> (6S)-5,6,7,8-tetrahydrofolate + S(8)-aminomethyldihydrolipoylprotein  (intracellular)
   Genes: LRHM_1122

8. 5,10-Methylenetetrahydrofolate:glycine hydroxymethyltransferase, EC 2.1.2.1
   (6R)-5,10-methylenetetrahydrofolate + H2O + glycine <-> L-serine + (6S)-5,6,7,8-tetrahydrofolate  (intracellular)
   Genes: LRHM_1122 or MetaCyc_GCGS_1165_MONOMER

9. L-serine ammonia-lyase, EC 4.2.1.13, 4.3.1.15, 4.3.1.17, 4.3.1.19
   NH4(+) + pyruvate <-> L-serine  (intracellular)
   Genes: LRHM_1162 or LRHM_1163 or MetaCyc_GCGS_1205_MONOMER or MetaCyc_GCGS_1206_MONOMER

10. L-serine hydro-lyase [adding 1-C-(indol-3-yl)glycerol 3-phosphate; L-tryptophan and glyceraldehyde-3-phosphate-forming], EC 4.2.1.20
   H2O + D-glyceraldehyde 3-phosphate + L-tryptophan zwitterion <-> L-serine + (1S,2R)-1-C-(indol-3-yl)glycerol 3-phosphate(2-)  (intracellular)
   Genes: LRHM_0098 or LRHM_0099 or MetaCyc_GCGS_99_MONOMER

11. L-Serine:glyoxylate aminotransferase, EC 2.6.1.45
   L-serine + glyoxylate <-> glycine + 3-hydroxypyruvate  (intracellular)
   Genes: LRHM_1122

12. L-serine hydro-lyase (adding homocysteine; L-cystathionine-forming), EC 4.2.1.22
   H2O + L-cystathionine dizwitterion <-> homocysteine zwitterion + L-serine  (intracellular)
   Genes: MetaCyc_GCGS_550_MONOMER

13. Trimethylaminoacetate:L-homosysteine S-methyltransferase, EC 2.1.1.5
   homocysteine zwitterion + betaine <-> N,N-dimethylglycine zwitterion + L-methionine zwitterion  (intracellular)
   Genes: LRHM_0574

14. CDP-diacylglycerol:L-serine 3-phosphatidyltransferase, EC 2.7.8.8
   H(+) + CMP + 3-sn-phosphatidyl-L-serine <-> a CDP-diacylglycerol + L-serine  (intracellular)
   Genes: MetaCyc_GCGS_1265_MONOMER

15. O-phospho-L-serine phosphohydrolase, EC 3.1.3.2, 3.1.3.26, 3.1.3.3, 3.1.3.8
   H2O + O-phospho-L-serine <-> L-serine + phosphate  (intracellular)

16. L-threonine:NAD+ oxidoreductase, EC 1.1.1.103
   2 H(+) + NADH(2-) + L-2-amino-3-oxobutanoate <-> L-threonine zwitterion + NAD(+)  (intracellular)

17. 3-Phospho-D-glycerate:NAD+ 2-oxidoreductase, EC 1.1.1.95
   H(+) + NADH(2-) + 3-phospho-hydroxypyruvate <-> 3-phospho-D-glycerate + NAD(+)  (intracellular)
   Genes: MetaCyc_GCGS_1465_MONOMER

18. 2-Phospho-D-glycerate 2,3-phosphomutase, EC 5.4.2.1, 5.4.2.4
   3-phospho-D-glycerate <-> 2-phospho-D-glycerate  (intracellular)
   Genes: LRHM_1108 or LRHM_1164 or LRHM_1252 or LRHM_1906 or LRHM_1982 or LRHM_2055 or LRHM_2263 or LRHM_2531 or MetaCyc_GCGS_1151_MONOMER or MetaCyc_GCGS_1207_MONOMER or MetaCyc_GCGS_1295_MONOMER or MetaCyc_GCGS_1961_MONOMER or MetaCyc_GCGS_2037_MONOMER or MetaCyc_GCGS_2110_MONOMER or MetaCyc_GCGS_2319_MONOMER or MetaCyc_GCGS_2601_MONOMER

19. ATP:(R)-glycerate 2-phosphotransferase, EC 2.7.1.165, 2.7.1.31
   H(+) + 2-phospho-D-glycerate + ADP <-> D-glycerate + ATP  (intracellular)

20. O-phospho-L-homoserine phosphate-lyase (adding water;L-threonine-forming), EC 4.2.3.1, 4.2.99.2
   O-phosphonato-L-homoserine(2-) + H2O <-> L-threonine zwitterion + phosphate  (intracellular)
   Genes: LRHM_2071 or MetaCyc_GCGS_2126_MONOMER

21. L-threonine ammonia-lyase (2-oxobutanoate-forming), EC 4.3.1.19
   NH4(+) + 2-oxobutanoate <-> L-threonine zwitterion  (intracellular)
   Genes: MetaCyc_GCGS_1205_MONOMER or MetaCyc_GCGS_1206_MONOMER

22. L-cystathionine cysteine-lyase (deaminating; 2-oxobutanoate-forming), EC 4.4.1.1
   H2O + L-cystathionine dizwitterion <-> NH4(+) + 2-oxobutanoate + L-cysteine zwitterion  (intracellular)

23. aminoacetone:oxygen oxidoreductase(deaminating), EC 1.4.3.21, 1.4.3.4
   NH4(+) + hydrogen peroxide + methylglyoxal <-> ammonioacetone + H2O + dioxygen  (intracellular)

24. 3-Phosphoserine:2-oxoglutarate aminotransferase, EC 2.6.1.52
   2-oxoglutarate + O-phospho-L-serine <-> 3-phospho-hydroxypyruvate + L-glutamate  (intracellular)

Subsystem: Glycine, serine and threonine metabolism